Phenylalanine, tyrosine and tryptophan biosynthesis in Listeria monocytogenes 07PF0776
Subsystem of Path2Models BMID000000142608, a genome-scale metabolic model of Listeria monocytogenes 07PF0776. It holds 29 reactions and 21 genes.
The model assigns no subsystems; reactions are grouped by the KEGG pathway of their KEGG reaction, so a group may be only a fragment of its pathway. Arrows are two-way because the pipeline did not curate directions.

1. L-serine hydro-lyase [adding 1-C-(indol-3-yl)glycerol 3-phosphate; L-tryptophan and glyceraldehyde-3-phosphate-forming], EC 4.2.1.20
   H2O + D-glyceraldehyde 3-phosphate + L-tryptophan zwitterion <=> L-serine + (1S,2R)-1-C-(indol-3-yl)glycerol 3-phosphate(2-)  (intracellular)
   Genes: MUO_08360 or MUO_08365

2. (1S,2R)-1-C-(indol-3-yl)glycerol 3-phosphate D-glyceraldehyde-3-phosphate-lyase, EC 4.1.2.8, 4.2.1.20
   indole + D-glyceraldehyde 3-phosphate <=> (1S,2R)-1-C-(indol-3-yl)glycerol 3-phosphate(2-)  (intracellular)
   Genes: MUO_08360

3. 1-(2-Carboxyphenylamino)-1-deoxy-D-ribulose-5-phosphate carboxy-lyase(cyclizing), EC 4.1.1.48
   H(+) + 1-(2-carboxylatophenylamino)-1-deoxy-D-ribulose 5-phosphate(3-) <=> CO(2) + H2O + (1S,2R)-1-C-(indol-3-yl)glycerol 3-phosphate(2-)  (intracellular)
   Genes: MUO_08375

4. prephenate hydro-lyase (decarboxylating; phenylpyruvate-forming), EC 1.3.1.12, 4.2.1.51, 4.2.1.91
   H(+) + prephenate <=> CO(2) + H2O + keto-phenylpyruvate  (intracellular)
   Genes: MUO_07910

5. L-arogenate hydro-lyase (decarboxylating; L-phenylalanine-forming), EC 4.2.1.51, 4.2.1.91
   H(+) + L-arogenate(1-) <=> CO(2) + H2O + L-phenylalanine  (intracellular)
   Genes: MUO_07910

6. Prephenate:NAD+ oxidoreductase(decarboxylating), EC 1.3.1.12, 1.3.1.43, 1.3.1.52
   prephenate + NAD(+) <=> NADH(2-) + CO(2) + 3-(4-hydroxyphenyl)pyruvate  (intracellular)
   Genes: MUO_09870

7. L-tyrosine:2-oxoglutarate aminotransferase, EC 2.6.1.1, 2.6.1.5, 2.6.1.57, 2.6.1.9
   2-oxoglutarate + L-tyrosine zwitterion <=> 3-(4-hydroxyphenyl)pyruvate + L-glutamate  (intracellular)
   Genes: MUO_09735 or MUO_09875

8. Prephenate:NADP+ oxidoreductase(decarboxylating), EC 1.3.1.13, 1.3.1.43
   CO(2) + 3-(4-hydroxyphenyl)pyruvate + NADPH <=> NADP(+) + prephenate  (intracellular)
   Genes: MUO_09870

9. Shikimate:NADP+ 3-oxidoreductase, EC 1.1.1.25, 1.1.1.282
   H(+) + NADPH + 3-Dehydroshikimate <=> NADP(+) + shikimate  (intracellular)
   Genes: MUO_02710 or MUO_07675 or MUO_11475

10. ATP:shikimate 3-phosphotransferase, EC 2.7.1.71
   H(+) + 3-phosphoshikimate + ADP <=> ATP + shikimate  (intracellular)
   Genes: MUO_08985

11. Shikimate:pyrroloquinoline-quinone 3-oxidoreductase, EC 1.1.5.8, 1.1.99.25
   3-Dehydroshikimate + pyrroloquinoline quinol(3-) <=> pyrroloquinoline quinone + shikimate  (intracellular)
   Genes: MUO_02710 or MUO_07675 or MUO_11475

12. shikimate:NAD+ 3-oxidoreductase, EC 1.1.1.-, 1.1.1.25, 1.1.1.282
   H(+) + NADH(2-) + 3-Dehydroshikimate <=> shikimate + NAD(+)  (intracellular)
   Genes: MUO_02710 or MUO_07675 or MUO_11475

13. L-phenylalanine:NAD+ oxidoreductase (deaminating), EC 1.4.1.20, 1.4.1.9
   H2O + NAD(+) + L-phenylalanine <=> H(+) + NADH(2-) + NH4(+) + keto-phenylpyruvate  (intracellular)
   Genes: MUO_09735 or MUO_09875

14. chorismate pyruvate-lyase (amino-accepting; anthranilate-forming), EC 4.1.3.27
   H(+) + anthranilate + H2O + pyruvate <=> NH4(+) + chorismate(2-)  (intracellular)
   Genes: MUO_08385 or MUO_08390

15. 5-O-(1-Carboxyvinyl)-3-phosphoshikimate phosphate-lyase (chorismate-forming), EC 4.2.3.5
   chorismate(2-) + phosphate <=> 5-O-(1-carboxylatovinyl)-3-phosphonatoshikimate  (intracellular)
   Genes: MUO_09890

16. Phosphoenolpyruvate:3-phosphoshikimate 5-O-(1-carboxyvinyl)-transferase, EC 2.5.1.19
   3-phosphoshikimate + phosphoenolpyruvate <=> 5-O-(1-carboxylatovinyl)-3-phosphonatoshikimate + phosphate  (intracellular)
   Genes: MUO_09865

17. Chorismate pyruvate-lyase (amino-accepting), EC 4.1.3.27
   H(+) + anthranilate + pyruvate + L-glutamate <=> chorismate(2-) + L-glutamine zwitterion  (intracellular)
   Genes: MUO_08385 or MUO_08390

18. Chorismate pyruvatemutase, EC 5.4.99.5
   chorismate(2-) <=> prephenate  (intracellular)
   Genes: MUO_08225 or MUO_09880

19. L-Phenylalanine:oxygen oxidoreductase (deaminating), EC 1.4.3.2
   H2O + dioxygen + L-phenylalanine <=> NH4(+) + keto-phenylpyruvate + hydrogen peroxide  (intracellular)
   Genes: MUO_09735 or MUO_09875

20. L-Tyrosine:oxygen oxidoreductase (deaminating), EC 1.4.3.2
   H(+) + H2O + dioxygen + L-tyrosine zwitterion <=> H(+) + NH4(+) + 3-(4-hydroxyphenyl)pyruvate + hydrogen peroxide  (intracellular)
   Genes: MUO_09735 or MUO_09875

21. L-tyrosine:pyruvate aminotransferase, EC 2.6.1.58
   pyruvate + L-tyrosine zwitterion <=> 3-(4-hydroxyphenyl)pyruvate + L-alanine zwitterion  (intracellular)
   Genes: MUO_09735 or MUO_09875

22. L-phenylalanine:pyruvate aminotransferase, EC 2.6.1.58
   pyruvate + L-phenylalanine <=> keto-phenylpyruvate + L-alanine zwitterion  (intracellular)
   Genes: MUO_09735 or MUO_09875

23. L-Phenylalanine:2-oxoglutarate aminotransferase, EC 2.6.1.1, 2.6.1.24, 2.6.1.42, 2.6.1.5, 2.6.1.57, 2.6.1.58, 2.6.1.60, 2.6.1.7, 2.6.1.9
   2-oxoglutarate + L-phenylalanine <=> keto-phenylpyruvate + L-glutamate  (intracellular)
   Genes: MUO_09875 or MUO_09735

24. L-serine hydro-lyase (adding indole; L-tryptophan-forming), EC 4.2.1.122, 4.2.1.20
   H2O + L-tryptophan zwitterion <=> indole + L-serine  (intracellular)
   Genes: MUO_08365 or MUO_08360

25. Phosphoenolpyruvate:D-erythrose-4-phosphate C-(1-carboxyvinyl)transferase (phosphate hydrolysing, 2-carboxy-2-oxoethyl-forming), EC 2.5.1.54, 4.1.2.15
   H2O + D-erythrose 4-phosphate(2-) + phosphoenolpyruvate <=> 7-phospho-2-dehydro-3-deoxy-D-arabino-heptonate + phosphate  (intracellular)
   Genes: MUO_08225

26. 2-Dehydro-3-deoxy-D-arabino-heptonate 7-phosphate phosphate-lyase (cyclyzing), EC 4.2.3.4, 4.6.1.3
   (-)-3-dehydroquinate + phosphate <=> 7-phospho-2-dehydro-3-deoxy-D-arabino-heptonate  (intracellular)
   Genes: MUO_09885

27. N-(5-Phospho-D-ribosyl)anthranilate:pyrophosphate phosphoribosyl-transferase, EC 2.4.2.18
   anthranilate + 5-phosphoribosyl diphosphate <=> diphosphate(3-) + N-(5-phosphonato-beta-D-ribosyl)anthranilate  (intracellular)
   Genes: MUO_08380

28. N-(5-Phospho-beta-D-ribosyl)anthranilate ketol-isomerase, EC 5.3.1.24
   N-(5-phosphonato-beta-D-ribosyl)anthranilate <=> 1-(2-carboxylatophenylamino)-1-deoxy-D-ribulose 5-phosphate(3-)  (intracellular)
   Genes: MUO_08370

29. 3-Dehydroquinate hydro-lyase, EC 4.2.1.10
   H2O + 3-Dehydroshikimate <=> (-)-3-dehydroquinate  (intracellular)
   Genes: MUO_02715